Pathway: Degradation of aromatic compounds - Alteromonas sp. I4
KEGG pathway alto01220
Organism: Alteromonas sp. I4 (Prokaryotes > Bacteria > other Gammaproteobacteria > Alteromonas)
The steps and any description are KEGG's general ones. This genome's genes are matched to them by orthology.
Only part of this genome's gene assignments is listed here.
Class: Pathway map

## Reactions
- 4-Hydroxybenzoate => 3,4-Dihydroxybenzoate. 4-Hydroxybenzoate + Oxygen + NADPH + H+ <=> 3,4-Dihydroxybenzoate + NADP+ + H2O (R01298, EC 1.14.13.2). Catalysed by p-hydroxybenzoate 3-monooxygenase: pobA (AltI4_17200).
- Phenol => 4-Hydroxybenzoate. 4-Hydroxybenzoate <=> Phenol + CO2 (R01238, EC 4.1.1.61). Catalysed by flavin prenyltransferase: ubiX (AltI4_40560).
- 1-Hydroxymethylnaphthalene => 1-Naphthaldehyde. 1-Hydroxymethylnaphthalene + NAD+ <=> 1-Naphthaldehyde + NADH + H+ (R06917, EC 1.1.1.1). Catalysed by S-(hydroxymethyl)glutathione dehydrogenase / alcohol dehydrogenase: frmA (AltI4_41570).
- (2-Naphthyl)methanol => 2-Naphthaldehyde. (2-Naphthyl)methanol + NAD+ <=> 2-Naphthaldehyde + NADH + H+ (R06927, EC 1.1.1.1). Catalysed by S-(hydroxymethyl)glutathione dehydrogenase / alcohol dehydrogenase: frmA.
